SRR9206125.asm1 (Gibbons-Lab/2021_microbiome_course_data): Butanoate metabolism
Organism: an organism or community that the file does not name
17 reactions and 12 genes.
The model file names no subsystems; reactions are grouped by the subsystem or pathway that their identifiers have in BiGG, VMH, KEGG or MetaCyc, so a group may be only a fragment of its pathway.

1. AAAN
   Acetaldehyde + Acetyl-CoA + H+ + NADH <=> S-acetoin + CoA + NAD+  (cytosol)
   Genes: k141_9_1

2. Alcohol dehydrogenase (butanol) NADP depnedent (ALCD4y), EC 1.1.1.-, 1.1.1.1, 1.1.1.188, 1.1.1.2, 1.1.1.21
   Butanol + NADP+ => Butanal + H+ + NADPH  (cytosol)
   Genes: k141_69_36

3. Butanol synthase (BTS), EC 1.1.1.-
   Butanal + H+ + NADH <=> 1-Butanol + NAD+  (cytosol)
   Genes: k141_0_136 or k141_14_151 or k141_14_31 or k141_69_36

4. Butanol synthase (NADPH) (BTS_nadph), EC 1.1.1.-, 1.1.1.1, 1.1.1.188, 1.1.1.2, 1.1.1.21
   Butanal + H+ + NADPH => 1-Butanol + NADP+  (cytosol)
   Genes: k141_0_136 or k141_69_36

5. 3-HYDROXYBUTYRATE-DEHYDROGENASE-RXN (BDH), EC 1.1.1.30
   (R)-3-Hydroxybutanoate + NAD+ <=> Acetoacetate + H+ + NADH  (cytosol)
   Genes: k141_14_31 or k141_18_165

6. Butyrate kinase (BUTKr), EC 2.7.2.7
   ATP + Butyrate (n-C4:0) <=> ADP + Butanoyl phosphate  (cytosol)
   Genes: k141_15_59

7. Phosphate butyryltransferase (PBUTT), EC 2.3.1.19
   Butanoyl-CoA + Phosphate <=> Butanoyl phosphate + CoA  (cytosol)
   Genes: k141_15_60

8. HCO3 equilibration reaction (HCO3E), EC 4.2.1.1
   CO2 + H2O <=> H+ + Bicarbonate  (cytosol)
   Genes: k141_70_62 (can also be spontaneous)

9. SSAH
   2 H+ + NADH + Succinic semialdehyde <=> 4-hydroxybutyrate + NAD+  (cytosol)

10. A4HBCT
   Acetyl-CoA + 4-hydroxybutyrate => 4-Hydroxybutanoyl-CoA + Acetate + H+  (cytosol)
   Genes: k141_50_4

11. 4-hydroxybutanoyl-CoA dehydratase (4HBCOAH)
   4-Hydroxybutanoyl-CoA => H2O + Vinylacetyl-CoA  (cytosol)

12. T2ECR
   Crotonoyl-CoA + H+ + NADPH => Butanoyl-CoA + NADP+  (cytosol)
   Genes: k141_14_114

13. BNOCA
   Butanoyl-CoA + H+ + NADPH => Butanal + CoA + NADP+  (cytosol)
   Genes: k141_0_136 or k141_69_36

14. Butyryl-coA reductase (NADH) (BTCOARx), EC 1.2.1.10, 1.2.1.57, 1.2.1.87
   Butanoyl-CoA + H+ + NADH => Butanal + CoA + NAD+  (cytosol)
   Genes: k141_0_136 or k141_69_36

15. Acetoin dehydrogenase (ACTD), EC 1.1.1.303
   R Acetoin + NAD+ => Diacetyl + H+ + NADH  (cytosol)

16. ACTD_1
   Diacetyl + NADH + H+ => R Acetoin + NAD+  (cytosol)
   Genes: k141_44_57

17. SAOR
   Diacetyl + NADH + H+ => S-acetoin + NAD+  (cytosol)
   Genes: k141_44_57